Organism: Escherichia coli O127:H6 str. E2348/69
Category: Metabolite Pathway / Metabolic

## Summary
Phospholipids are membrane components in E. coli. The major phospholipids of E. coli are phosphatidylethanolamine, phosphatidylglycerol, and cardiolipin. All phospholipids contain sn-glycerol-3-phosphate esterified with fatty acids at the sn-1 and sn-2 positions. The reaction starts from a glycerone phosphate (dihydroxyacetone phosphate) produced in glycolysis. The glycerone phosphate is transformed into an sn-glycerol 3-phosphate (glycerol 3 phosphate) by NADPH-driven glycerol-3-phosphate dehydrogenase. sn-Glycerol 3-phosphate is transformed to a 1-acyl-sn-glycerol 3-phosphate (lysophosphatidic acid). This can be achieved by an sn-glycerol-3-phosphate acyltransferase that interacts either with a long-chain acyl-CoA or with an acyl-[acp]. The 1-acyl-sn-glycerol 3-phosphate is transformed into a 1,2-diacyl-sn-glycerol 3-phosphate (phosphatidic acid) through a 1-acylglycerol-3-phosphate O-acyltransferase. This compound is then converted into a CPD-diacylglycerol through a CTP phosphatidate cytididyltransferase. CPD-diacylglycerol can be transformed either into an L-1-phosphatidylserine or an L-1-phosphatidylglycerol-phosphate through a phosphatidylserine synthase or a phosphatidylglycerophosphate synthase, respectively. The L-1-phosphatidylserine transforms into L-1-phosphatidylethanolamine through a phosphatidylserine decarboxylase. On the other hand, L-1-phosphatidylglycerol-phosphate gets transformed into an L-1-phosphatidyl-glycerol through a phosphatidylglycerophosphatase. These 2 products combine to produce a cardiolipin and an ethanolamine. The L-1 phosphatidyl-glycerol can also interact with cardiolipin synthase resulting in a glycerol and a cardiolipin.

## References
PMID 8041620, PMID 9278503, PMID 16738553, PMID 10074094, PMID 6251087, PMID 6997313, PMID 1557036, PMID 2995358, PMID 2002065, PMID 9205837, PMID 3042771, PMID 7610040, PMID 3003065, PMID 8195097, PMID 9097040, PMID 2846511, PMID 8940025

Pathway: Phospholipid Biosynthesis CL(10:0/19:1(9Z)/10:0/19:1(9Z)) (SMP0565841)